One subsystem of Mannheimia succiniciproducens MBEL55E (ModelSEED/ProjectNotebooks), a genome-scale metabolic model of [Mannheimia] succiniciproducens MBEL55E: 4 reactions and 4 genes.
The model file names no subsystems; reactions are grouped by the subsystem or pathway that their identifiers have in BiGG, VMH, KEGG or MetaCyc, so a group may be only a fragment of its pathway.

1. Sucrose 6-phosphate fructohydrolase, EC 3.2.1.26
   H2O + 6-Phosphosucrose <-> D-Fructose + D-glucose-6-phosphate  (cytosol)
   Genes: peg_853

2. alpha,alpha-Trehalose-6-phosphate phosphoglucohydrolase, EC 3.2.1.122, 3.2.1.93
   H2O + Trehalose 6-phosphate <-> D-glucose-6-phosphate + D-Glucose  (cytosol)
   Genes: peg_1158

3. alpha-D-Glucoside glucohydrolase, EC 3.2.1.20
   H2O + Maltose <-> 2 D-Glucose  (cytosol)
   Genes: peg_510

4. ATP:alpha-D-glucose-1-phosphate adenyltransferase, EC 2.7.7.27
   Glucose-1-phosphate + ATP <-> PPi + ADPglucose  (cytosol)
   Genes: peg_1056

Genes: peg_853, peg_1158, peg_1056, peg_510

Subsystem: Starch and sucrose metabolism